Lactobacillus fermentum NB-22 (Tjmoutinho/Lactobacillus): Amino sugar and nucleotide sugar metabolism
Organism: Limosilactobacillus fermentum
10 reactions and 8 genes.
The model file names no subsystems; reactions are grouped by the subsystem or pathway that their identifiers have in BiGG, VMH, KEGG or MetaCyc, so a group may be only a fragment of its pathway.

1. CDP-3,6-dideoxy-D-glucose 2-epimerase, EC 5.1.3.10
   CDPparatose <-> CDPtyvelose  (cytosol)
   Genes: 1408443_._3_._peg_._1512

2. UDP-N-acetylmuramate:NADP+ oxidoreductase, EC 1.1.1.158, 1.3.1.98
   NADP + UDP-MurNAc <-> NADPH + H+ + UDP-N-acetylglucosamine enolpyruvate  (cytosol)
   Genes: 1408443_._3_._peg_._87

3. Phosphoenolpyruvate:UDP-N-acetyl-D-glucosamine 1-carboxyvinyl-transferase, EC 2.5.1.7
   UDP-N-acetylglucosamine + Phosphoenolpyruvate <-> Phosphate + UDP-N-acetylglucosamine enolpyruvate  (cytosol)
   Genes: 1408443_._3_._peg_._225 or 1408443_._3_._peg_._298

4. Acetyl-CoA:D-glucosamine-1-phosphate N-acetyltransferase, EC 2.3.1.157
   Acetyl-CoA + D-Glucosamine1-phosphate -> CoA + H+ + N-Acetyl-D-glucosamine1-phosphate  (cytosol)
   Genes: 1408443_._3_._peg_._290 and 1408443_._3_._peg_._290

5. UTP:N-acetyl-alpha-D-glucosamine-1-phosphate uridylyltransferase, EC 2.7.7.23
   UTP + N-Acetyl-D-glucosamine1-phosphate <-> PPi + UDP-N-acetylglucosamine  (cytosol)
   Genes: 1408443_._3_._peg_._290 and 1408443_._3_._peg_._290

6. UDP-N-acetyl-D-glucosamine 2-epimerase, EC 3.2.1.183, 5.1.3.14
   H2O + UDP-N-acetylglucosamine -> UDP + N-Acetyl-D-mannosamine  (cytosol)
   Genes: 1408443_._3_._peg_._1512

7. UDP-N-acetyl-D-glucosamine 4-epimerase, EC 5.1.3.2, 5.1.3.7
   UDP-N-acetylglucosamine <-> UDP-N-acetyl-D-galactosamine  (cytosol)
   Genes: 1408443_._3_._peg_._428

8. UDP-N-acetyl-D-glucosamine 2-epimerase, EC 5.1.3.14
   UDP-N-acetylglucosamine <-> UDP-N-acetyl-D-mannosamine  (cytosol)
   Genes: 1408443_._3_._peg_._1512

9. ATP:D-galacturonate 1-phosphotransferase, EC 2.7.1.44
   ATP + D-Galacturonate <-> ADP + H+ + D-Galacturonate 1-phosphate  (cytosol)
   Genes: 1408443_._3_._peg_._1671

10. D-Glucosamine 1-phosphate 1,6-phosphomutase, EC 5.4.2.10
   D-Glucosamine1-phosphate <-> D-Glucosamine phosphate  (cytosol)
   Genes: 1408443_._3_._peg_._84

Genes: 1408443_._3_._peg_._1512, 1408443_._3_._peg_._428, 1408443_._3_._peg_._87, 1408443_._3_._peg_._225, 1408443_._3_._peg_._298, 1408443_._3_._peg_._290, 1408443_._3_._peg_._1671, 1408443_._3_._peg_._84